One subsystem of KB18 (AGStecher/OMM12-Resource), a genome-scale metabolic model of Acutalibacter muris: 11 reactions and 4 genes.

- D-Glucose + ATP → H+ + ADP + D-glucose-6-phosphate in the cytosol. ATP:D-glucose 6-phosphotransferase (EC 2.7.1.1, 2.7.1.2), no gene assigned. KEGG R00299; MetaNetX MNXR100612.
- D-glucose-6-phosphate ⇌ D-fructose-6-phosphate in the cytosol. D-glucose-6-phosphate aldose-ketose-isomerase (EC 5.3.1.9), encoded by QQR29213_1. KEGG R00771; MetaNetX MNXR106678.
- beta-D-Glucose 6-phosphate ⇌ D-fructose-6-phosphate in the cytosol. beta-D-Glucose 6-phosphate ketol-isomerase (EC 5.3.1.9), encoded by QQR29213_1.
- D-glucose-6-phosphate ⇌ beta-D-Glucose 6-phosphate in the cytosol. alpha-D-Glucose 6-phosphate ketol-isomerase (EC 5.3.1.9), encoded by QQR29213_1.
- UDP-N-acetylglucosamine ⇌ UDP-N-acetyl-D-galactosamine in the cytosol. UDP-N-acetyl-D-glucosamine 4-epimerase (EC 5.1.3.7), encoded by QQR30123_1. KEGG R00418; MetaNetX MNXR105027.
- H2O + D-Glucosamine phosphate → NH3 + D-fructose-6-phosphate in the cytosol. D-glucosamine-6-phosphate aminohydrolase (ketol isomerizing) (EC 3.5.99.6, 5.3.1.10), encoded by QQR29167_1. KEGG R00765; MetaNetX MNXR99905.
- beta-D-Glucose + ATP → H+ + ADP + beta-D-Glucose 6-phosphate in the cytosol. ATP:beta-D-glucose 6-phosphotransferase (EC 2.7.1.1, 2.7.1.2), no gene assigned. KEGG R01600; MetaNetX MNXR107081.
- N-Acetyl-D-glucosamine 6-phosphate ⇌ N-Acetyl-D-glucosamine1-phosphate in the cytosol. N-Acetyl-D-glucosamine 1-phosphate 1,6-phosphomutase (EC 5.4.2.3, 2.7.5.2), encoded by QQR31599_1.
- H2O + D-Glucosamine phosphate → NH3 + 6-O-phosphonato-beta-D-fructofuranose in the cytosol. D-glucosamine-6-phosphate aminohydrolase (ketol isomerizing) (EC 3.5.99.6, 5.3.1.10), encoded by QQR29167_1.
- 6-O-phosphonato-alpha-D-glucopyranose ⇌ 6-O-phosphonato-beta-D-fructofuranose in the cytosol. alpha-D-Glucose 6-phosphate ketol-isomerase (EC 5.3.1.9), encoded by QQR29213_1.
- ATP + ALPHA-D-GLUCOSE → H+ + ADP + 6-O-phosphonato-alpha-D-glucopyranose in the cytosol. ATP:alpha-D-glucose 6-phosphotransferase (EC 2.7.1.1, 2.7.1.2), no gene assigned.

Subsystem: UDP-N-acetyl-D-galactosamine biosynthesis II